# Cardiolipin Biosynthesis CL(a-13:0/i-17:0/a-25:0/i-17:0)[rac] (SMP0452637)

Organism: Homo sapiens
Category: Metabolite Pathway / Metabolic

## Summary
Cardiolipin (CL) is an important component of the inner mitochondrial membrane where it constitutes about 20% of the total lipid composition. It is essential for the optimal function of numerous enzymes that are involved in mitochondrial energy metabolism (Wikipedia). Cardiolipin biosynthesis occurs mainly in the mitochondria, but there also exists an alternative synthesis route for CDP-diacylglycerol that takes place in the endoplasmic reticulum. This second route may supplement this pathway. All membrane-localized enzymes are coloured dark green in the image. First, dihydroxyacetone phosphate (or glycerone phosphate) from glycolysis is used by the cytosolic enzyme glycerol-3-phosphate dehydrogenase [NAD(+)] to synthesize sn-glycerol 3-phosphate. Second, the mitochondrial outer membrane enzyme glycerol-3-phosphate acyltransferase esterifies an acyl-group to the sn-1 position of sn-glycerol 3-phosphate to form 1-acyl-sn-glycerol 3-phosphate (lysophosphatidic acid or LPA). Third, the enzyme 1-acyl-sn-glycerol-3-phosphate acyltransferase converts LPA into phosphatidic acid (PA or 1,2-diacyl-sn-glycerol 3-phosphate) by esterifying an acyl-group to the sn-2 position of the glycerol backbone. PA is then transferred to the inner mitochondrial membrane to continue cardiolipin synthesis. Fourth, magnesium-dependent phosphatidate cytidylyltransferase catalyzes the conversion of PA into CDP-diacylglycerol. Fifth, CDP-diacylglycerol--glycerol-3-phosphate 3-phosphatidyltransferase synthesizes phosphatidylglycerophosphate (PGP). Sixth, phosphatidylglycerophosphatase and protein-tyrosine phosphatase dephosphorylates PGP to form phosphatidylglycerol (PG). Last, cardiolipin synthase catalyzes the synthesis of cardiolipin by transferring a phosphatidyl group from a second CDP-diacylglycerol to PG. It requires a divalent metal cation cofactor.

## Proteins
Glycerol-3-phosphate dehydrogenase [NAD(+)], cytoplasmic (GPD1, P21695); 1-Acyl-sn-glycerol-3-phosphate acyltransferase epsilon (AGPAT5, Q9NUQ2); Phosphatidate cytidylyltransferase 2 (CDS2, O95674); CDP-diacylglycerol--glycerol-3-phosphate 3-phosphatidyltransferase, mitochondrial (PGS1, Q32NB8); Phosphatidylglycerophosphatase and protein-tyrosine phosphatase 1 (PTPMT1, Q8WUK0); Cardiolipin synthase (CRLS1, Q9UJA2); Glycerol-3-phosphate acyltransferase

## Genes in the diagram
GPAM

## Metabolites
Anteisotridecanoyl-CoA; CDP-DG(a-13:0/i-17:0); CDP-DG(a-25:0/i-17:0); Coenzyme A; Cytidine monophosphate; Cytidine triphosphate; Dihydroxyacetone phosphate; Glycerol 3-phosphate; Hydrogen Ion; Isoheptadecanoyl-CoA; LysoPA(a-13:0/0:0); NAD; NADH; PA(a-13:0/i-17:0); PG(16:0/16:0); PGP(a-13:0/i-17:0); Phosphate; Pyrophosphate; Water

## Reactions among these elements
1. Dihydroxyacetone phosphate + NADH => Glycerol 3-phosphate + NAD; catalysed by Glycerol-3-phosphate dehydrogenase [NAD(+)], cytoplasmic (GPD1)
2. Anteisotridecanoyl-CoA + Glycerol 3-phosphate => Coenzyme A + LysoPA(a-13:0/0:0); catalysed by Glycerol-3-phosphate acyltransferase (GPAM)
3. LysoPA(a-13:0/0:0) + Isoheptadecanoyl-CoA => PA(a-13:0/i-17:0) + Coenzyme A; catalysed by 1-Acyl-sn-glycerol-3-phosphate acyltransferase epsilon (AGPAT5)
4. Cytidine triphosphate + PA(a-13:0/i-17:0) => Pyrophosphate + CDP-DG(a-13:0/i-17:0); catalysed by Phosphatidate cytidylyltransferase 2 (CDS2)
5. CDP-DG(a-13:0/i-17:0) + Glycerol 3-phosphate => PGP(a-13:0/i-17:0) + Cytidine monophosphate; catalysed by CDP-diacylglycerol--glycerol-3-phosphate 3-phosphatidyltransferase, mitochondrial (PGS1)

## References
PMID 16678169, PMID 21173190, PMID 22409430, PMID 18238778, PMID 24549054, PMID 7772607, PMID 14702039, PMID 17974005